AGORA2 Staphylococcus aureus subsp aureus 21282: Beta-alanine metabolism
Organism: Staphylococcus aureus subsp aureus 21282
4 reactions and 3 genes.

- 4-Aminobutanal + H2O + NAD+ => 4-Aminobutanoate + 2 H+ + NADH in the cytosol. Aminobutyraldehyde Dehydrogenase (EC 1.2.1.-, 1.2.1.19, 1.2.1.3), encoded by SA21282_RS05640 or SA21282_RS12880.
- 4-Aminobutanal + H2O + NADP+ <=> 4-Aminobutanoate + 2 H+ + NADPH in the cytosol. 4-Aminobutyraldehyde:nad[c]+ oxidoreductase (EC 1.2.1.3), encoded by SA21282_RS12880 or SA21282_RS05640.
- L-aspartate + H+ => beta-alanine + CO2 in the cytosol. Aspartate 1-Decarboxylase (EC 4.1.1.11, 4.1.1.15), encoded by 904753.3.297.peg.
- beta-Aminopropion aldehyde + H2O + NAD+ => beta-alanine + 2 H+ + NADH in the cytosol. Beta-Aminopropion Aldehyde:NAD+ Oxidoreductase, encoded by SA21282_RS05640 or SA21282_RS12880.

Genes: SA21282_RS05640, SA21282_RS12880, 904753.3.297.peg